SRR9275493.asm1 (Gibbons-Lab/2021_microbiome_course_data): Pentose phosphate pathway
Organism: an organism or community that the file does not name
14 reactions and 12 genes.
The model file names no subsystems; reactions are grouped by the subsystem or pathway that their identifiers have in BiGG, VMH, KEGG or MetaCyc, so a group may be only a fragment of its pathway.

1. Sedoheptulose 1,7-bisphosphate D-glyceraldehyde-3-phosphate-lyase, EC 4.1.2.13
   Sedoheptulose 1,7-bisphosphate <-> Dihydroxyacetone phosphate + D-Erythrose 4-phosphate  (cytosol)
   Genes: k141_214_12
   Rhea 30167, 30168; KEGG R01829; MetaNetX MNXR99461

2. Transaldolase, EC 2.2.1.2
   Glyceraldehyde 3-phosphate + Sedoheptulose 7-phosphate <-> D-Erythrose 4-phosphate + D-Fructose 6-phosphate  (cytosol)
   Genes: k141_40_44
   Rhea 17053, 17054; KEGG R01827; MetaNetX MNXR104715

3. Transketolase, EC 2.2.1.1
   D-Erythrose 4-phosphate + D-Xylulose 5-phosphate <-> D-Fructose 6-phosphate + Glyceraldehyde 3-phosphate  (cytosol)
   Genes: k141_40_43
   Rhea 27626, 27627; KEGG R01830; MetaNetX MNXR104869

4. Transketolase, EC 2.2.1.1
   Alpha-D-Ribose 5-phosphate + D-Xylulose 5-phosphate <-> Glyceraldehyde 3-phosphate + Sedoheptulose 7-phosphate  (cytosol)
   Genes: k141_40_43
   MetaNetX MNXR104868

5. Glucose 6-phosphate dehydrogenase, EC 1.1.1.363, 1.1.1.49
   D-Glucose 6-phosphate + NADP+ <-> 6-phospho-D-glucono-1,5-lactone + H+ + NADPH  (cytosol)
   Genes: k141_173_90
   Rhea 15841, 15842; KEGG R00835; MetaNetX MNXR99907

6. 6-phosphogluconolactonase, EC 3.1.1.31
   6-phospho-D-glucono-1,5-lactone + H2O -> 6-Phospho-D-gluconate + H+  (cytosol)
   Genes: k141_173_88 or k141_173_90 or k141_248_10
   Rhea 12556, 12557; KEGG R02035; MetaNetX MNXR102539

7. 6-phosphogluconate dehydratase, EC 4.2.1.12
   6-Phospho-D-gluconate -> 2-Dehydro-3-deoxy-D-gluconate 6-phosphate + H2O  (cytosol)
   Genes: k141_102_64
   Rhea 17277, 17278; KEGG R02036; MetaNetX MNXR97898

8. 2-dehydro-3-deoxy-phosphogluconate aldolase, EC 4.1.2.14, 4.1.2.55
   2-Dehydro-3-deoxy-D-gluconate 6-phosphate -> Glyceraldehyde 3-phosphate + Pyruvate  (cytosol)
   Rhea 17089, 17090; KEGG R05605; MetaNetX MNXR97897

9. Phosphogluconate dehydrogenase, EC 1.1.1.351, 1.1.1.44
   6-Phospho-D-gluconate + NADP+ -> CO2 + NADPH + D-Ribulose 5-phosphate  (cytosol)
   Genes: k141_173_87
   Rhea 10116, 10117; KEGG R01528; MetaNetX MNXR100389

10. Ribulose 5-phosphate 3-epimerase, EC 5.1.3.1
   D-Ribulose 5-phosphate <-> D-Xylulose 5-phosphate  (cytosol)
   Genes: k141_175_8
   Rhea 13677, 13678; KEGG R01529; MetaNetX MNXR104083

11. Phosphoketolase (xylulose-5-phosphate utilizing)
   Phosphate + D-Xylulose 5-phosphate -> Acetyl phosphate + Glyceraldehyde 3-phosphate + H2O  (cytosol)
   Genes: k141_177_4

12. Ribose-5-phosphate isomerase, EC 5.3.1.6
   Alpha-D-Ribose 5-phosphate <-> D-Ribulose 5-phosphate  (cytosol)
   Genes: k141_84_69
   MetaNetX MNXR104084

13. Glucose 6 phosphate isomerase, EC 5.1.3.15, 5.3.1.9
   D-Glucose 6-phosphate <-> Beta D glucose 6 phosphate  (cytosol)
   Genes: k141_162_146
   MetaNetX MNXR99909

14. Beta-D-Glucose-6-phosphate NADP+ 1-oxoreductase, EC 1.1.1.363, 1.1.1.49
   Beta D glucose 6 phosphate + NADP+ -> 6-phospho-D-glucono-1,5-lactone + H+ + NADPH  (cytosol)
   Genes: k141_173_90
   KEGG R02736; MetaNetX MNXR99903

Genes: k141_102_64, k141_214_12, k141_173_90, k141_162_146, k141_173_87, k141_173_88, k141_248_10, k141_177_4, k141_175_8, k141_84_69, k141_40_44, k141_40_43